One subsystem of Achromobacter xylosoxidans GCF_001707485.1 (cristalzucsd/Achromobacter_xylosoxidans), a genome-scale metabolic model of Achromobacter xylosoxidans: 17 reactions and 18 genes.
The model file names no subsystems; reactions are grouped by the subsystem or pathway that their identifiers have in BiGG, VMH, KEGG or MetaCyc, so a group may be only a fragment of its pathway.

- Phenethylamine + H2O + O2 => Ammonium + Phenylacetaldehyde + Hydrogen peroxide in the periplasm. Phenethylamine oxidase (EC 1.4.3.4, 1.4.3.22, 1.4.3.21, 1.4.3.6), no gene assigned.
- H2O [periplasm] + Nitrite [periplasm] + Ubiquinone-8 [cytoplasm] <=> Ubiquinol-8 [cytoplasm] + Nitrate [periplasm]. Nitrate reductase (Ubiquinol-8), no gene assigned.
- H2O + Formamide => Ammonium + Formate in the cytoplasm. Formamidase (EC 3.5.1.49), encoded by G_WP_059271574__46__1 [WP_059271574.1].
- Ammonium + ATP + CO2 <=> 2 H+ + ADP + Carbamoyl phosphate in the cytoplasm. Carbamate kinase (EC 2.7.2.2), encoded by G_WP_238923365__46__1 [WP_238923365.1].
- Phosphate + Oxalureate => Oxamate + Carbamoyl phosphate in the cytoplasm. Oxamate transcarbamoylase (EC 2.1.3.5), encoded by G_WP_068952921__46__1 [WP_068952921.1].
- 2 O2 + 2 Nitric oxide + NADH => H+ + NAD+ + 2 Nitrate in the cytoplasm. Nitric oxide dioxygenase (EC 1.14.12.17), encoded by G_WP_068953296__46__1 [WP_068953296.1].
- H+ + NADH + Nitrate <=> NAD+ + H2O + Nitrite in the cytoplasm. Nitrate reductase (NADH) (EC 1.7.1.2), encoded by G_WP_068950338__46__1 [WP_068950338.1] and G_WP_068950338__46__1 [WP_068950338.1].
- 5 H+ + 3 NADPH + Nitrite <=> Ammonium + 3 NADP+ + 2 H2O in the cytoplasm. Nitrate reductase (NADH) (EC 1.7.1.4), encoded by G_WP_081330307__46__1 [WP_081330307.1] and G_WP_054415260__46__1 [WP_054415260.1].
- 2 O2 + 2 Nitric oxide + NADPH => H+ + NADP+ + 2 Nitrate in the cytoplasm. Nitric oxide dioxygenase (EC 1.14.12.17), encoded by G_WP_068953296__46__1 [WP_068953296.1].
- Urea + ATP + Bicarbonate <=> H+ + ADP + Phosphate + Allophanate in the cytoplasm. Urea carboxylase (EC 6.3.4.6), encoded by G_WP_068952665__46__1 [WP_068952665.1].
- 3 H+ + H2O + Allophanate <=> 2 Ammonium + 2 CO2 in the cytoplasm. Allophanate hydrolase (EC 3.5.1.54), encoded by ((G_WP_049070926__46__1 [WP_049070926.1] or G_WP_068951054__46__1 [WP_068951054.1]) and (G_WP_049070609__46__1 [WP_049070609.1] or G_WP_054418978__46__1 [WP_054418978.1])) or G_WP_068952666__46__1 [WP_068952666.1].
- 3 H+ + Cyanate + Bicarbonate => Ammonium + 2 CO2 in the cytoplasm. Cyanate aminohydrolase (EC 4.2.1.104), encoded by cynS [WP_045953619.1].
- H+ + 2 Nitric oxide + NADH => NAD+ + Nitrous oxide + H2O in the cytoplasm. NADH:flavorubredoxin oxidoreductase (EC 1.7.1.14), encoded by G_WP_068950859__46__1 [WP_068950859.1] and I6I48_RS07265 [WP_003814980.1].
- H2O + Allantoin => H+ + Allantoate in the cytoplasm. Allantoinase (EC 3.5.2.5), encoded by G_WP_068951993__46__1 [WP_068951993.1].
- 2 H+ + H2O + Allantoate => Ammonium + S-ureidoglycine + CO2 in the cytoplasm. Allantoate amidinohydrolase, encoded by G_WP_054417967__46__1 [WP_054417967.1].
- H2O + S-ureidoglycine => Ammonium + (-)-Ureidoglycolate in the cytoplasm. Ureidoglycine aminohydrolase, no gene assigned.
- 2 H+ + H2O + (-)-Ureidoglycolate => Glyoxylate + 2 Ammonium + CO2 in the cytoplasm. Ureidoglycolate hydrolase (EC 3.5.3.19, 3.5.1.116), no gene assigned.

Subsystem: Nitrogen metabolism